CoA synthesis in Acinetobacter baumannii IS 251
Subsystem of AGORA2 Acinetobacter baumannii IS 251, a genome-scale metabolic model of Acinetobacter baumannii IS 251, version 2.01. It holds 11 reactions and 8 genes.

reaction | equation | compartment | EC | gene rule | PMID
ACPS1: acyl-carrier protein synthase | apoprotein + CoA -> acyl carrier protein + H+ + adenosine 3,5-bismonophosphate(4-) | cytosol | 2.7.8.7 | - | -
MOHMT: 3-methyl-2-oxobutanoate hydroxymethyltransferase | 3-methyl-2-oxobutanoate + H2O + 5,10-Methylenetetrahydrofolate -> 2-Dehydropantoate + 5,6,7,8-Tetrahydrofolate | cytosol | 2.1.2.11 | 903906.3.215.peg | -
DPRr: 2 dehydropantoate 2 reductase | 2-Dehydropantoate + H+ + NADPH <-> NADP+ + (R)-Pantoate | cytosol | 1.1.1.169 | ACINIS251_RS23240 | -
PANTS: pantothenate synthase | beta-alanine + ATP + (R)-Pantoate -> AMP + H+ + (R)-Pantothenate + Diphosphate | cytosol | 6.3.2.1 | 903906.3.214.peg | -
PNTK: Pantothenate Kinase | ATP + (R)-Pantothenate -> D-4-Phosphopantothenate + ADP + H+ | cytosol | 2.7.1.33 | 903906.3.3425_9.peg | -
PPNCL3: Phosphopantothenate-Cysteine Ligase | D-4-Phosphopantothenate + ATP + L-cysteine -> N-((R)-4-Phosphopantothenoyl)-L-cysteine + AMP + H+ + Diphosphate | cytosol | 6.3.2.-, 6.3.2.5 | ACINIS251_RS10355 | -
PPCDC: Phosphopantothenoylcysteine Decarboxylase | N-((R)-4-Phosphopantothenoyl)-L-cysteine + H+ -> CO2 + Pantetheine 4-phosphate | cytosol | 4.1.1.36 | 903906.3.1161.peg | -
PTPAT: Phosphopantetheine Adenylyltransferase (Ec 2.7.7.3) | ATP + H+ + Pantetheine 4-phosphate -> Dephospho-CoA + Diphosphate | cytosol | - | 903906.3.3379_15.peg | -
DPCOAK: Dephospho Coenzyme A Kinase | ATP + Dephospho-CoA -> ADP + CoA + H+ | cytosol | 2.7.1.24 | 903906.3.3584_12.peg | -
r0578: ATP:Pantothenate 4-Phosphotransferase | ATP + pantetheine <-> ADP + H+ + Pantetheine 4-phosphate | cytosol | 2.7.1.33 | 903906.3.3425_9.peg | -
r0671: (R)-4-Phosphopantothenate:L-Cysteine Ligase Ec:6.3.2.5 | D-4-Phosphopantothenate + CTP + L-cysteine -> N-((R)-4-Phosphopantothenoyl)-L-cysteine + CMP + H+ + Diphosphate | cytosol | 6.3.2.5 | 903906.3.1161.peg | -